model_spneumoniaeR6 (BioSystemsUM/biomeneco): Cysteine and methionine metabolism
Organism: an organism or community that the file does not name
15 reactions and 13 genes.

1. ATP+L-Aspartate=>ADP+4-Phospho-L-aspartate (R00480_C3_in), EC 2.7.2.4
   L-Aspartate + ATP => 4-Phospho-L-aspartate + ADP  (inlasmic)
   Genes: lysC [spr0374]
   KEGG R00480

2. 4-Phospho-L-aspartate+NADPH+H+=>L-Aspartate4-semialdehyde+Orthophosphate+NADP+ (R02291_C3_in), EC 1.2.1.11
   H+ + 4-Phospho-L-aspartate + NADPH => NADP+ + L-Aspartate 4-semialdehyde + Orthophosphate  (inlasmic)
   Genes: asd [spr0918]
   KEGG R02291

3. L-Aspartate4-semialdehyde+NADPH+H+=>L-Homoserine+NADP+ (R01775_C3_in), EC 1.1.1.3
   H+ + L-Aspartate 4-semialdehyde + NADPH => L-Homoserine + NADP+  (inlasmic)
   Genes: hom [spr1219]
   KEGG R01775

4. Succinyl-CoA+L-Homoserine=>CoA+O-Succinyl-L-homoserine (R01777_C3_in), EC 2.3.1.46
   L-Homoserine + Succinyl-CoA => CoA + O-Succinyl-L-homoserine  (inlasmic)
   Genes: metA [spr1434]
   KEGG R01777

5. O-Succinyl-L-homoserine+L-Cysteine=>L-Cystathionine+Succinate (R03260_C3_in), EC 2.5.1.48
   O-Succinyl-L-homoserine + L-Cysteine => L-Cystathionine + Succinate  (inlasmic)
   Genes: metB [spr1377]
   KEGG R03260

6. L-Cystathionine+H2O=>L-Homocysteine+NH3+Pyruvate (R01286_C3_in), EC 4.4.1.8
   L-Cystathionine + H2O => L-Homocysteine + NH3 + Pyruvate  (inlasmic)
   Genes: patB [spr1376]
   KEGG R01286

7. 5-Methyltetrahydrofolate+L-Homocysteine=>Tetrahydrofolate+L-Methionine (R00946_C3_in), EC 2.1.1.13
   L-Homocysteine + 5-Methyltetrahydrofolate => Tetrahydrofolate + L-Methionine  (inlasmic)
   KEGG R00946

8. ATP+L-Methionine+H2O=>Orthophosphate+Diphosphate+S-Adenosyl-L-methionine (R00177_C3_in), EC 2.5.1.6
   H2O + ATP + L-Methionine => S-Adenosyl-L-methionine + Orthophosphate + Diphosphate  (inlasmic)
   Genes: metK [spr0671]
   KEGG R00177

9. S-Adenosyl-L-methionine+H+=>S-Adenosylmethioninamine+CO2 (R00178_C3_in), EC 4.1.1.50
   H+ + S-Adenosyl-L-methionine => S-Adenosylmethioninamine + CO2  (inlasmic)
   KEGG R00178

10. S-Adenosylmethioninamine+Putrescine=>5'-Methylthioadenosine+Spermidine+H+ (R01920_C3_in), EC 2.5.1.16
   S-Adenosylmethioninamine + Putrescine => H+ + 5'-Methylthioadenosine + Spermidine  (inlasmic)
   Genes: speE [spr0819]
   KEGG R01920

11. 5'-Methylthioadenosine+H2O=>Adenine+5-Methylthio-D-ribose (R01401_C3_in), EC 3.2.2.16, 3.2.2.9
   H2O + 5'-Methylthioadenosine => 5-Methylthio-D-ribose + Adenine  (inlasmic)
   Genes: pfs [spr0894] or pfs [spr0894]
   KEGG R01401

12. S-Adenosylmethioninamine+Spermidine<=>5'-Methylthioadenosine+Spermine+H+ (R02869_C3_in), EC 2.5.1.16, 2.5.1.22
   S-Adenosylmethioninamine + Spermidine <=> H+ + 5'-Methylthioadenosine + Spermine  (inlasmic)
   Genes: speE [spr0819] or spr0407
   KEGG R02869

13. O-Succinyl-L-homoserine+H2O=>2-Oxobutanoate+Succinate+NH3 (R00999_C3_in), EC 2.5.1.48
   H2O + O-Succinyl-L-homoserine => NH3 + Succinate + 2-Oxobutanoate  (inlasmic)
   Genes: spr1374 or metB [spr1377]
   KEGG R00999

14. L-Aspartate4-semialdehyde+NADH+H+=>L-Homoserine+NAD+ (R01773_C3_in), EC 1.1.1.3
   NADH + H+ + L-Aspartate 4-semialdehyde => L-Homoserine + NAD+  (inlasmic)
   Genes: hom [spr1219]
   KEGG R01773

15. L-Serine=>Dehydroalanine+H2O (R00590_C3_in), EC 4.3.1.17
   L-Serine => H2O + Dehydroalanine  (inlasmic)
   Genes: sdaA [spr0094] or sdaB [spr0095]
   KEGG R00590